# Cardiolipin Biosynthesis CL(i-16:0/a-17:0/18:0/i-24:0) (PW436005)

Organism: Mus musculus
Category: Metabolic
Propagated by homology from PW374980

## Description
Cardiolipin (CL) is an important component of the inner mitochondrial membrane where it constitutes about 20% of the total lipid composition. It is essential for the optimal function of numerous enzymes that are involved in mitochondrial energy metabolism (Wikipedia). Cardiolipin biosynthesis occurs mainly in the mitochondria, but there also exists an alternative synthesis route for CDP-diacylglycerol that takes place in the endoplasmic reticulum. This second route may supplement this pathway. All membrane-localized enzymes are coloured dark green in the image. First, dihydroxyacetone phosphate (or glycerone phosphate) from glycolysis is used by the cytosolic enzyme glycerol-3-phosphate dehydrogenase [NAD(+)] to synthesize sn-glycerol 3-phosphate. Second, the mitochondrial outer membrane enzyme glycerol-3-phosphate acyltransferase esterifies an acyl-group to the sn-1 position of sn-glycerol 3-phosphate to form 1-acyl-sn-glycerol 3-phosphate (lysophosphatidic acid or LPA). Third, the enzyme 1-acyl-sn-glycerol-3-phosphate acyltransferase converts LPA into phosphatidic acid (PA or 1,2-diacyl-sn-glycerol 3-phosphate) by esterifying an acyl-group to the sn-2 position of the glycerol backbone. PA is then transferred to the inner mitochondrial membrane to continue cardiolipin synthesis. Fourth, magnesium-dependent phosphatidate cytidylyltransferase catalyzes the conversion of PA into CDP-diacylglycerol. Fifth, CDP-diacylglycerol--glycerol-3-phosphate 3-phosphatidyltransferase synthesizes phosphatidylglycerophosphate (PGP). Sixth, phosphatidylglycerophosphatase and protein-tyrosine phosphatase dephosphorylates PGP to form phosphatidylglycerol (PG). Last, cardiolipin synthase catalyzes the synthesis of cardiolipin by transferring a phosphatidyl group from a second CDP-diacylglycerol to PG. It requires a divalent metal cation cofactor.

## Proteins
Glycerol-3-phosphate dehydrogenase [NAD(+)], cytoplasmic (Gpd1, P13707); Glycerol-3-phosphate dehydrogenase [NAD(+)], cytoplasmic (Gpd1, Q5DTS5); 1-Acyl-sn-glycerol-3-phosphate acyltransferase epsilon (Agpat5, Q9D1E8); 1-acyl-sn-glycerol-3-phosphate acyltransferase epsilon (Agpat5, Q8CGN6); Phosphatidate cytidylyltransferase 2 (Cds2, Q99L43); Phosphatidate cytidylyltransferase 2 (Cds2, Q6NSU1); CDP-diacylglycerol--glycerol-3-phosphate 3-phosphatidyltransferase, mitochondrial (Pgs1, Q8BHF7); CDP-diacylglycerol--glycerol-3-phosphate 3-phosphatidyltransferase, mitochondrial (Pgs1, Q8R4R7); Phosphatidylglycerophosphatase and protein-tyrosine phosphatase 1 (Ptpmt1, Q66GT5); Phosphatidylglycerophosphatase and protein-tyrosine phosphatase 1 (Ptpmt1, Q9D622); Glycerol-3-phosphate acyltransferase; Cardiolipin synthase

## Genes in the diagram
Gpam, Crls1

## Metabolites
Anteisoheptadecanoyl-CoA; CDP-DG(i-16:0/a-17:0); Coenzyme A; Cytidine monophosphate; Cytidine triphosphate; Dihydroxyacetone phosphate; Glycerol 3-phosphate; Hydrogen Ion; Isohexadecanoyl-CoA; NAD; NADH; PG(16:0/16:0); Phosphate; Pyrophosphate; Water

## Reactions among these elements
1. Dihydroxyacetone phosphate + NADH => Glycerol 3-phosphate + NAD; catalysed by Glycerol-3-phosphate dehydrogenase [NAD(+)], cytoplasmic (Gpd1)